One subsystem of AGORA2 Helicobacter pylori Hp H 3, a genome-scale metabolic model of Helicobacter pylori Hp H 3, version 2.01: 13 reactions and 17 genes.
Reactions are grouped by the subsystem they have in other AGORA2 strains.

reaction | equation | compartment | EC | gene rule | PMID
Lysine biosynthesis AAA pathway 2/AcetylCoA to Lysine | N2-Acetyl-L-aminoadipyl-delta-phosphate + NADPH -> N2-Acetyl-L-aminoadipate semialdehyde + NADP+ + phosphate | cytoplasm | - | WP_000860855.1 or DV53_RS08710 | -
N2-(D-1-carboxylethyl)-L-lysine:NADP+ oxidoreductase (L-lysine-forming) | H2O + Lysopine + NADP+ <-> H+ + L-lysine + NADPH + Pyruvate | cytoplasm | - | DV53_RS08545 or WP_000404497.1 | -
lysine decarboxylase | H+ + L-lysine -> 1,5-Diaminopentane + CO2 | cytoplasm | 4.1.1.18 | WP_001158581.1 or DV53_RS05380 | -
4-hydroxy-tetrahydrodipicolinate synthase | L-Aspartate 4-semialdehyde + Pyruvate <-> 4-hydroxy-tetrahydrodipicolinate + H2O + H+ | cytoplasm | - | 992059.3.612.peg | -
4-hydroxy-tetrahydrodipicolinate reductase | 4-hydroxy-tetrahydrodipicolinate + H+ + NADH <-> H2O + NAD+ + 2,3,4,5-Tetrahydrodipicolinate | cytoplasm | - | 992059.3.666.peg | -
tetrahydrodipicolinate succinylase | H2O + Succinyl-CoA + 2,3,4,5-Tetrahydrodipicolinate -> CoA + N-Succinyl-2-L-amino-6-oxoheptanedioate | cytoplasm | 2.3.1.117 | 992059.3.786.peg | -
succinyldiaminopimelate transaminase | 2-Oxoglutarate + N-Succinyl-LL-2,6-diaminoheptanedioate <-> L-glutamate + N-Succinyl-2-L-amino-6-oxoheptanedioate | cytoplasm | 2.6.1.17 | 992059.3.784_9.peg | -
N6-(L-1,3-Dicarboxypropyl)-L-lysine:NAD+ oxidoreductase | H2O + NAD+ + L-saccharopinate(1-) <-> L-allysine + L-glutamate + H+ + NADH | cytoplasm | - | WP_000557682.1 | -
N-acetyl-L,L-diaminopimelate deacetylase | H2O + N6-Acetyl-LL-2,6-diaminoheptanedioate <-> LL-2,6-Diaminoheptanedioate + Acetate | cytoplasm | 3.5.1.47 | 992059.3.726_17.peg | -
diaminopimelate epimerase | LL-2,6-Diaminoheptanedioate <-> meso-2,6-Diaminoheptanedioate | cytoplasm | 5.1.1.7 | DV53_RS05955 or WP_000232386.1 | -
diaminopimelate decarboxylase | meso-2,6-Diaminoheptanedioate + H+ -> CO2 + L-lysine | cytoplasm | 4.1.1.20 | 992059.3.525_21.peg | -
succinyl-diaminopimelate desuccinylase | H2O + N-Succinyl-LL-2,6-diaminoheptanedioate -> LL-2,6-Diaminoheptanedioate + Succinate | cytoplasm | 3.5.1.18 | 992059.3.306.peg | -
rxn01421 | 2-oxoadipate(2-) + NAD+ + Ammonium <-> 2-aminomuconate(2-) + H2O + H+ + NADH | cytoplasm | - | WP_001169396.1 | -

Genes: 992059.3.666.peg, 992059.3.612.peg, WP_000860855.1, DV53_RS08710, DV53_RS08545, WP_000404497.1, 992059.3.726_17.peg, 992059.3.525_21.peg, DV53_RS05955, WP_000232386.1, WP_001158581.1, DV53_RS05380, WP_000557682.1, 992059.3.306.peg, 992059.3.784_9.peg, 992059.3.786.peg, WP_001169396.1

Subsystem: Lysine metabolism